Lipid-linked oligosaccharide biosynthesis in Saccharomyces cerevisiae S288C
Subsystem of iTO977 (Fxe/biomodels), a genome-scale metabolic model of Saccharomyces cerevisiae S288C. It holds 14 reactions and 12 genes.

- Glucose(2)Mannose(9)GlucoseNAc(2)-PP-dolichol + dolichyl beta-D-glucosyl phosphate → Glucose(3)Mannose(9)GlucoseNAc(2)-PP-dolichol + dolichyl phosphate in the cytoplasm. alpha-1,2-glucosyltransferase, encoded by DIE2.
- UDP-N-acetyl-D-glucosamine + dolichyl phosphate → UMP_C9H13N2O9P + N-acetyl-D-diglucosaminyldiphosphodolichol in the cytoplasm. UDP-N-acetyl-glucosamine-1-P transferase, encoded by ALG7.
- N-acetyl-D-diglucosaminyldiphosphodolichol + UDP-N-acetyl-D-glucosamine → N,N'-diacetylchitobiosyldiphosphodolichol + UDP_C9H14N2O12P2 in the cytoplasm. UDP-GlcNAc transferase, encoded by ALG14 and ALG13.
- N,N'-diacetylchitobiosyldiphosphodolichol + GDP-mannose_C16H25N5O16P2 → GDP_C10H15N5O11P2 + alpha-D-mannosylchitobiosyldiphosphodolichol in the cytoplasm. Mannosyltransferase, encoded by ALG1.
- alpha-D-mannosylchitobiosyldiphosphodolichol + GDP-mannose_C16H25N5O16P2 → GDP_C10H15N5O11P2 + Mannose(2)GlucoseNAc(2)-PP-dolichol in the cytoplasm. alpha-1,3-mannosyltransferase, encoded by ALG2.
- Mannose(2)GlucoseNAc(2)-PP-dolichol + GDP-mannose_C16H25N5O16P2 → GDP_C10H15N5O11P2 + Mannose(3)GlucoseNAc(2)-PP-dolichol in the cytoplasm. alpha-1,6-mannosyltransferase, encoded by ALG2.
- Mannose(3)GlucoseNAc(2)-PP-dolichol + GDP-mannose_C16H25N5O16P2 → GDP_C10H15N5O11P2 + Mannose(4)GlucoseNAc(2)-PP-dolichol in the cytoplasm. alpha-1,2-mannosyltransferase, encoded by ALG11.
- Mannose(4)GlucoseNAc(2)-PP-dolichol + GDP-mannose_C16H25N5O16P2 → Mannose(5)GlucoseNAc(2)-PP-dolichol + GDP_C10H15N5O11P2 in the cytoplasm. alpha-1,2-mannosyltransferase, encoded by ALG11.
- Mannose(5)GlucoseNAc(2)-PP-dolichol + dolichyl phosphate D-mannose_C31H55O9P → Mannose(6)GlucoseNAc(2)-PP-dolichol + dolichyl phosphate in the cytoplasm. Dolichol-P-Man dependent alpha(1-3) mannosyltransferase, encoded by ALG3.
- Mannose(6)GlucoseNAc(2)-PP-dolichol + dolichyl phosphate D-mannose_C31H55O9P → Mannose(7)GlucoseNAc(2)-PP-dolichol + dolichyl phosphate in the cytoplasm. alpha-1,2-mannosyltransferase, encoded by ALG9.
- Mannose(7)GlucoseNAc(2)-PP-dolichol + dolichyl phosphate D-mannose_C31H55O9P → Mannose(8)GlucoseNAc(2)-PP-dolichol + dolichyl phosphate in the cytoplasm. alpha-1,6-mannosyltransferase, encoded by ALG12.
- Mannose(8)GlucoseNAc(2)-PP-dolichol + dolichyl beta-D-glucosyl phosphate → GlucoseMannose(9)GlucoseNAc(2)-PP-dolichol + dolichyl phosphate in the cytoplasm. glucosyltransferase, encoded by ALG6.
- GlucoseMannose(9)GlucoseNAc(2)-PP-dolichol + dolichyl beta-D-glucosyl phosphate → Glucose(2)Mannose(9)GlucoseNAc(2)-PP-dolichol + dolichyl phosphate in the cytoplasm. alpha-1,3-glucosyltransferase, encoded by ALG8.
- Mannose(8)GlucoseNAc(2)-PP-dolichol + dolichyl phosphate D-mannose_C31H55O9P → Mannose(9)GlucoseNAc(2)-PP-dolichol + dolichyl phosphate in the cytoplasm. alpha-1,2-mannosyltransferase, encoded by ALG9.

Genes: DIE2, ALG8, ALG7, ALG1, ALG3, ALG6, ALG9, ALG11, ALG2, ALG12, ALG14, ALG13